bin45.mdl (vicru93/Community-scale-metabolic-modelling-in-AD): Glycerophospholipid metabolism
Organism: an organism or community that the file does not name
83 reactions and 18 genes.
The model file names no subsystems; reactions are grouped by the subsystem or pathway that their identifiers have in BiGG, VMH, KEGG or MetaCyc, so a group may be only a fragment of its pathway.

- H2O + 1-Acyl-sn-glycero-3-phosphoethanolamine hexadec-9-enoyl ⇌ H+ + Glycerophosphoethanolamine + hexadecenoate in the cytosol. Lysophospholipase L1 (2-acylglycerophosphoethanolamine, n-C16:1) (periplasm) (EC 3.1.1.5), encoded by bin45_IDBA_re-assembly_contigs.fa_assembly.RAST.CDS.1062.
- H2O + 2-Acyl-sn-glycero-3-phosphoethanolamine dodecanoyl ⇌ H+ + Glycerophosphoethanolamine + ddca in the cytosol. Lysophospholipase L2 (2-acylglycerophosphoethanolamine, n-C12:0) (EC 3.1.1.5), encoded by bin45_IDBA_re-assembly_contigs.fa_assembly.RAST.CDS.1062.
- H2O + L-2-Lysophosphatidylethanolamine ⇌ H+ + Glycerophosphoethanolamine + octadecenoate in the cytosol. Lysophospholipase L1 (2-acylglycerophosphoethanolamine, n-C18:1) (periplasm) (EC 3.1.1.5), encoded by bin45_IDBA_re-assembly_contigs.fa_assembly.RAST.CDS.1062.
- H2O + 2-Acyl-sn-glycero-3-phosphoethanolamine (n-C16:0) ⇌ H+ + Palmitate + Glycerophosphoethanolamine in the cytosol. Lysophospholipase L2 (2-acylglycerophosphoethanolamine, n-C16:0) (EC 3.1.1.5), encoded by bin45_IDBA_re-assembly_contigs.fa_assembly.RAST.CDS.1062.
- H2O + 1-hexadecanoyl-sn-glycerol 3-phosphate ⇌ 2 H+ + Glycerol-3-phosphate + Palmitate in the cytosol. Lysophospholipase L1 (2-acylglycerophosphotidate, n-C16:0) (periplasm) (EC 3.1.1.5), encoded by bin45_IDBA_re-assembly_contigs.fa_assembly.RAST.CDS.1062.
- H2O + 2-dodecanoyl-sn-glycerol 3-phosphate ⇌ 2 H+ + Glycerol-3-phosphate + ddca in the cytosol. Lysophospholipase L2 (2-acylglycerophosphotidate, n-C12:0) (EC 3.1.1.5), encoded by bin45_IDBA_re-assembly_contigs.fa_assembly.RAST.CDS.1062.
- H2O + 1-dodecanoyl-sn-glycerol 3-phosphate ⇌ H+ + Glycerol-3-phosphate + ddca in the cytosol. Lysophospholipase L1 (2-acylglycerophosphotidate, n-C12:0) (periplasm) (EC 3.1.1.5), encoded by bin45_IDBA_re-assembly_contigs.fa_assembly.RAST.CDS.1062.
- H2O + 2-octadec-11-enoyl-sn-glycerol 3-phosphate ⇌ 2 H+ + Glycerol-3-phosphate + octadecenoate in the cytosol. Lysophospholipase L2 (2-acylglycerophosphotidate, n-C18:1) (EC 3.1.1.5), encoded by bin45_IDBA_re-assembly_contigs.fa_assembly.RAST.CDS.1062.
- H2O + 1-octadec-11-enoyl-sn-glycerol 3-phosphate ⇌ 2 H+ + Glycerol-3-phosphate + octadecenoate in the cytosol. Lysophospholipase L1 (2-acylglycerophosphotidate, n-C18:1) (periplasm) (EC 3.1.1.5), encoded by bin45_IDBA_re-assembly_contigs.fa_assembly.RAST.CDS.1062.
- H2O + 2-octadecanoyl-sn-glycerol 3-phosphate ⇌ 2 H+ + Glycerol-3-phosphate + ocdca in the cytosol. Lysophospholipase L2 (2-acylglycerophosphotidate, n-C18:0) (EC 3.1.1.5), encoded by bin45_IDBA_re-assembly_contigs.fa_assembly.RAST.CDS.1062.
- H2O + 1-octadecanoyl-sn-glycerol 3-phosphate ⇌ H+ + Glycerol-3-phosphate + ocdca in the cytosol. Lysophospholipase L1 (2-acylglycerophosphotidate, n-C18:0) (periplasm) (EC 3.1.1.5), encoded by bin45_IDBA_re-assembly_contigs.fa_assembly.RAST.CDS.1062.
- H2O + 2-hexadec-9-enoyl-sn-glycerol 3-phosphate ⇌ 2 H+ + Glycerol-3-phosphate + hexadecenoate in the cytosol. Lysophospholipase L2 (2-acylglycerophosphotidate, n-C16:1) (EC 3.1.1.5), encoded by bin45_IDBA_re-assembly_contigs.fa_assembly.RAST.CDS.1062.
- Glycerol-3-phosphate + Dodecanoyl-ACP → ACP + 1-dodecanoyl-sn-glycerol 3-phosphate in the cytosol. glycerol-3-phosphate acyltransferase (C12:0) (EC 2.3.1.15), encoded by bin45_IDBA_re-assembly_contigs.fa_assembly.RAST.CDS.1627 and bin45_IDBA_re-assembly_contigs.fa_assembly.RAST.CDS.1627_mRNA.
- H+ + Dodecanoyl-ACP + 1-dodecanoyl-sn-glycerol 3-phosphate → ACP + 1,2-didodecanoyl-sn-glycerol 3-phosphate in the cytosol. 1-tetradecanoyl-sn-glycerol 3-phosphate O-acyltransferase (n-C12:0) (EC 2.3.1.51), encoded by bin45_IDBA_re-assembly_contigs.fa_assembly.RAST.CDS.925.
- CTP + 1,2-didodecanoyl-sn-glycerol 3-phosphate → PPi + H+ + CDP-1,2-didodecanoylglycerol in the cytosol. CDP-diacylglycerol synthetase (n-C12:0) (EC 2.7.7.41), encoded by bin45_IDBA_re-assembly_contigs.fa_assembly.RAST.CDS.671 and bin45_IDBA_re-assembly_contigs.fa_assembly.RAST.CDS.671_mRNA.
- H2O + 2-hexadecanoyl-sn-glycerol 3-phosphate ⇌ 2 H+ + Glycerol-3-phosphate + Palmitate in the cytosol. Lysophospholipase L2 (2-acylglycerophosphotidate, n-C16:0) (EC 3.1.1.5), encoded by bin45_IDBA_re-assembly_contigs.fa_assembly.RAST.CDS.1062.
- FAD + H+ + Glycerol-3-phosphate ⇌ Glycerone-phosphate + FADH2 in the cytosol. sn-Glycerol-3-phosphate:(acceptor) 2-oxidoreductase (EC 1.1.5.3, 1.1.99.5), encoded by bin45_IDBA_re-assembly_contigs.fa_assembly.RAST.CDS.1745 and bin45_IDBA_re-assembly_contigs.fa_assembly.RAST.CDS.1745_mRNA.
- NADH + H+ + Glycerone-phosphate → NAD + Glycerol-3-phosphate in the cytosol. sn-Glycerol-3-phosphate:NAD+ 2-oxidoreductase (EC 1.1.1.8, 1.1.1.94), no gene assigned.
- H2O + 2-tetradecanoyl-sn-glycerol 3-phosphate ⇌ 2 H+ + Glycerol-3-phosphate + Myristic acid in the cytosol. Lysophospholipase L2 (2-acylglycerophosphotidate, n-C14:0) (EC 3.1.1.5), encoded by bin45_IDBA_re-assembly_contigs.fa_assembly.RAST.CDS.1062.
- H2O + Glycerophosphoserine ⇌ L-Serine + H+ + Glycerol-3-phosphate in the cytosol. Glycerophosphodiester phosphodiesterase (Glycerophosphoserine) (EC 3.1.4.46), encoded by bin45_IDBA_re-assembly_contigs.fa_assembly.RAST.CDS.661_mRNA and bin45_IDBA_re-assembly_contigs.fa_assembly.RAST.CDS.661.
- L-Serine + CDP-1,2-dioctadecanoylglycerol → CMP + 2 H+ + phosphatidylserine dioctadecanoyl in the cytosol. Phosphatidylserine syntase (n-C18:0) (EC 2.7.8.8), no gene assigned.
- 2 H+ + phosphatidylserine dioctadecanoyl → CO2 + phosphatidylethanolamine dioctadecanoyl in the cytosol. Phosphatidylserine decarboxylase (n-C18:0) (EC 4.1.1.65), encoded by bin45_IDBA_re-assembly_contigs.fa_assembly.RAST.CDS.2251 and bin45_IDBA_re-assembly_contigs.fa_assembly.RAST.CDS.2251_mRNA.
- 2 H+ + Glycerol-3-phosphate + Tetradecenoyl-ACP → ACP + 1-tetradec-7-enoyl-sn-glycerol 3-phosphate in the cytosol. glycerol-3-phosphate acyltransferase (C14:1) (EC 2.3.1.15), encoded by bin45_IDBA_re-assembly_contigs.fa_assembly.RAST.CDS.1627 and bin45_IDBA_re-assembly_contigs.fa_assembly.RAST.CDS.1627_mRNA.
- H2O + 1-tetradec-7-enoyl-sn-glycerol 3-phosphate → 2 H+ + Glycerol-3-phosphate + tetradecenoate in the cytosol. Lysophospholipase L1 (2-acylglycerophosphotidate, n-C14:1) (periplasm) (EC 3.1.1.5), encoded by bin45_IDBA_re-assembly_contigs.fa_assembly.RAST.CDS.1062.
- 2 H+ + Glycerol-3-phosphate + Palmitoyl-ACP → ACP + 1-hexadecanoyl-sn-glycerol 3-phosphate in the cytosol. glycerol-3-phosphate acyltransferase (C16:0) (EC 2.3.1.15), encoded by bin45_IDBA_re-assembly_contigs.fa_assembly.RAST.CDS.1627 and bin45_IDBA_re-assembly_contigs.fa_assembly.RAST.CDS.1627_mRNA.
- H+ + Palmitoyl-ACP + 1-hexadecanoyl-sn-glycerol 3-phosphate → ACP + 1,2-dihexadecanoyl-sn-glycerol 3-phosphate in the cytosol. 1-hexadecanoyl-sn-glycerol 3-phosphate O-acyltransferase (n-C16:0) (EC 2.3.1.51), encoded by bin45_IDBA_re-assembly_contigs.fa_assembly.RAST.CDS.925.
- CTP + 1,2-dihexadecanoyl-sn-glycerol 3-phosphate → PPi + H+ + CDP-1,2-dihexadecanoylglycerol in the cytosol. CDP-diacylglycerol synthetase (n-C16:0) (EC 2.7.7.41), encoded by bin45_IDBA_re-assembly_contigs.fa_assembly.RAST.CDS.671 and bin45_IDBA_re-assembly_contigs.fa_assembly.RAST.CDS.671_mRNA.
- H2O + 1-hexadec-9-enoyl-sn-glycerol 3-phosphate ⇌ 2 H+ + Glycerol-3-phosphate + hexadecenoate in the cytosol. Lysophospholipase L1 (2-acylglycerophosphotidate, n-C16:1) (periplasm) (EC 3.1.1.5), encoded by bin45_IDBA_re-assembly_contigs.fa_assembly.RAST.CDS.1062.
- H2O + 1-tetradecanoyl-sn-glycerol 3-phosphate ⇌ H+ + Glycerol-3-phosphate + Myristic acid in the cytosol. Lysophospholipase L1 (2-acylglycerophosphotidate, n-C14:0) (periplasm) (EC 3.1.1.5), encoded by bin45_IDBA_re-assembly_contigs.fa_assembly.RAST.CDS.1062.
- H+ + Glycerol-3-phosphate + Octadecanoyl-ACP → ACP + 1-octadecanoyl-sn-glycerol 3-phosphate in the cytosol. glycerol-3-phosphate acyltransferase (C18:0) (EC 2.3.1.15), no gene assigned.
- 2 H+ + Octadecanoyl-ACP + 1-octadecanoyl-sn-glycerol 3-phosphate → ACP + 1,2-dioctadecanoyl-sn-glycerol 3-phosphate in the cytosol. 1-octadecanoyl-sn-glycerol 3-phosphate O-acyltransferase (n-C18:0) (EC 2.3.1.51), encoded by bin45_IDBA_re-assembly_contigs.fa_assembly.RAST.CDS.925.
- CTP + 1,2-dioctadecanoyl-sn-glycerol 3-phosphate → PPi + H+ + CDP-1,2-dioctadecanoylglycerol in the cytosol. CDP-diacylglycerol synthetase (n-C18:0) (EC 2.7.7.41), encoded by bin45_IDBA_re-assembly_contigs.fa_assembly.RAST.CDS.671 and bin45_IDBA_re-assembly_contigs.fa_assembly.RAST.CDS.671_mRNA.
- Glycerol-3-phosphate + CDP-1,2-dioctadecanoylglycerol → CMP + Phosphatidylglycerophosphate dioctadecanoyl in the cytosol. Phosphatidylglycerol synthase (n-C18:0) (EC 2.7.8.5), no gene assigned.
- Phosphatidylglycerophosphate dioctadecanoyl + H2O → Phosphate + H+ + Phosphatidylglycerol dioctadecanoyl in the cytosol. phosphatidylglycerol phosphate phosphatase (n-C18:0) (EC 3.1.3.27), no gene assigned.
- H2O + 2-Acyl-sn-glycero-3-phosphoethanolamine tetradecanoyl ⇌ H+ + Glycerophosphoethanolamine + Myristic acid in the cytosol. Lysophospholipase L2 (2-acylglycerophosphoethanolamine, n-C14:0) (EC 3.1.1.5), encoded by bin45_IDBA_re-assembly_contigs.fa_assembly.RAST.CDS.1062.
- H2O + 2-Acyl-sn-glycero-3-phosphoethanolamine octadec-11-enoyl ⇌ H+ + Glycerophosphoethanolamine + octadecenoate in the cytosol. Lysophospholipase L2 (2-acylglycerophosphoethanolamine, n-C18:1) (EC 3.1.1.5), encoded by bin45_IDBA_re-assembly_contigs.fa_assembly.RAST.CDS.1062.
- H2O + 2-Acyl-sn-glycero-3-phosphoethanolamine (n-C18:0) ⇌ H+ + Glycerophosphoethanolamine + ocdca in the cytosol. Lysophospholipase L2 (2-acylglycerophosphoethanolamine, n-C18:0) (EC 3.1.1.5), encoded by bin45_IDBA_re-assembly_contigs.fa_assembly.RAST.CDS.1062.
- H2O + 1-Acyl-sn-glycero-3-phosphoethanolamine tetradecanoyl ⇌ H+ + Glycerophosphoethanolamine + Myristic acid in the cytosol. Lysophospholipase L1 (2-acylglycerophosphoethanolamine, n-C14:0) (periplasm) (EC 3.1.1.5), encoded by bin45_IDBA_re-assembly_contigs.fa_assembly.RAST.CDS.1062.
- H2O + 1-Acyl-sn-glycero-3-phosphoethanolamine dodecanoyl ⇌ H+ + Glycerophosphoethanolamine + ddca in the cytosol. Lysophospholipase L1 (2-acylglycerophosphoethanolamine, n-C12:0) (periplasm) (EC 3.1.1.5), encoded by bin45_IDBA_re-assembly_contigs.fa_assembly.RAST.CDS.1062.
- H2O + Glycerophosphoethanolamine → H+ + Glycerol-3-phosphate + Aminoethanol in the cytosol. sn-Glycero-3-phosphoethanolamine glycerophosphohydrolase (EC 3.1.4.46, 3.1.4.2), encoded by bin45_IDBA_re-assembly_contigs.fa_assembly.RAST.CDS.661_mRNA and bin45_IDBA_re-assembly_contigs.fa_assembly.RAST.CDS.661.
- H2O + 1-Acyl-sn-glycero-3-phosphoethanolamine hexadecanoyl ⇌ H+ + Palmitate + Glycerophosphoethanolamine in the cytosol. Lysophospholipase L1 (2-acylglycerophosphoethanolamine, n-C16:0) (periplasm) (EC 3.1.1.5), encoded by bin45_IDBA_re-assembly_contigs.fa_assembly.RAST.CDS.1062.
- H2O + 1-Acyl-sn-glycero-3-phosphoglycerol hexadecanoyl ⇌ H+ + Palmitate + Glycerophosphoglycerol in the cytosol. Lysophospholipase L1 (2-acylglycerophosphoglycerol, n-C16:0) (periplasm) (EC 3.1.1.5), encoded by bin45_IDBA_re-assembly_contigs.fa_assembly.RAST.CDS.1062.
- H2O + 2-Acyl-sn-glycero-3-phosphoglycerol hexadecanoyl ⇌ H+ + Palmitate + Glycerophosphoglycerol in the cytosol. Lysophospholipase L2 (2-acylglycerophosphoglycerol, n-C16:0) (EC 3.1.1.5), encoded by bin45_IDBA_re-assembly_contigs.fa_assembly.RAST.CDS.1062.
- H2O + Glycerophosphoglycerol → H+ + Glycerol-3-phosphate + Glycerol in the cytosol. Glycerophosphodiester phosphodiesterase (Glycerophosphoglycerol) (EC 3.1.4.46), encoded by bin45_IDBA_re-assembly_contigs.fa_assembly.RAST.CDS.661_mRNA and bin45_IDBA_re-assembly_contigs.fa_assembly.RAST.CDS.661.
- H2O + 1-Acyl-sn-glycero-3-phosphoglycerol hexadec-9-enoyl ⇌ H+ + Glycerophosphoglycerol + hexadecenoate in the cytosol. Lysophospholipase L1 (2-acylglycerophosphoglycerol, n-C16:1) (periplasm) (EC 3.1.1.5), encoded by bin45_IDBA_re-assembly_contigs.fa_assembly.RAST.CDS.1062.
- H2O + 2-Acyl-sn-glycero-3-phosphoglycerol dodecanoyl ⇌ H+ + ddca + Glycerophosphoglycerol in the cytosol. Lysophospholipase L2 (2-acylglycerophosphoglycerol, n-C12:0) (EC 3.1.1.5), encoded by bin45_IDBA_re-assembly_contigs.fa_assembly.RAST.CDS.1062.
- H2O + 1-Acyl-sn-glycero-3-phosphoglycerol dodecanoyl ⇌ H+ + ddca + Glycerophosphoglycerol in the cytosol. Lysophospholipase L1 (2-acylglycerophosphoglycerol, n-C12:0) (periplasm) (EC 3.1.1.5), encoded by bin45_IDBA_re-assembly_contigs.fa_assembly.RAST.CDS.1062.
- H2O + 1-Acyl-sn-glycero-3-phosphoglycerol octadecanoyl ⇌ H+ + ocdca + Glycerophosphoglycerol in the cytosol. Lysophospholipase L1 (2-acylglycerophosphoglycerol, n-C18:0) (periplasm) (EC 3.1.1.5), encoded by bin45_IDBA_re-assembly_contigs.fa_assembly.RAST.CDS.1062.
- H2O + 2-Acyl-sn-glycero-3-phosphoglycerol octadecanoyl ⇌ H+ + ocdca + Glycerophosphoglycerol in the cytosol. Lysophospholipase L2 (2-acylglycerophosphoglycerol, n-C18:0) (EC 3.1.1.5), encoded by bin45_IDBA_re-assembly_contigs.fa_assembly.RAST.CDS.1062.
- H2O + 1-Acyl-sn-glycero-3-phosphoglycerol tetradec-7-enoyl ⇌ H+ + Glycerophosphoglycerol + tetradecenoate in the cytosol. Lysophospholipase L1 (2-acylglycerophosphoglycerol, n-C14:1) (periplasm) (EC 3.1.1.5), encoded by bin45_IDBA_re-assembly_contigs.fa_assembly.RAST.CDS.1062.
- H2O + 2-Acyl-sn-glycero-3-phosphoglycerol tetradecanoyl ⇌ H+ + Glycerophosphoglycerol + Myristic acid in the cytosol. Lysophospholipase L2 (2-acylglycerophosphoglycerol, n-C14:0) (EC 3.1.1.5), encoded by bin45_IDBA_re-assembly_contigs.fa_assembly.RAST.CDS.1062.
- H2O + 2-Acyl-sn-glycero-3-phosphoglycerol octadec-11-enoyl ⇌ H+ + Glycerophosphoglycerol + octadecenoate in the cytosol. Lysophospholipase L2 (2-acylglycerophosphoglycerol, n-C18:1) (EC 3.1.1.5), encoded by bin45_IDBA_re-assembly_contigs.fa_assembly.RAST.CDS.1062.
- H2O + 1-Acyl-sn-glycero-3-phosphoglycerol tetradecanoyl ⇌ H+ + Glycerophosphoglycerol + Myristic acid in the cytosol. Lysophospholipase L1 (2-acylglycerophosphoglycerol, n-C14:0) (periplasm) (EC 3.1.1.5), encoded by bin45_IDBA_re-assembly_contigs.fa_assembly.RAST.CDS.1062.
- H2O + 1-Acyl-sn-glycero-3-phosphoglycerol octadec-11-enoyl ⇌ H+ + Glycerophosphoglycerol + octadecenoate in the cytosol. Lysophospholipase L1 (2-acylglycerophosphoglycerol, n-C18:1) (periplasm) (EC 3.1.1.5), encoded by bin45_IDBA_re-assembly_contigs.fa_assembly.RAST.CDS.1062.
- H2O + 2-Acyl-sn-glycero-3-phosphoglycerol hexadec-9-enoyl ⇌ H+ + Glycerophosphoglycerol + hexadecenoate in the cytosol. Lysophospholipase L2 (2-acylglycerophosphoglycerol, n-C16:1) (EC 3.1.1.5), encoded by bin45_IDBA_re-assembly_contigs.fa_assembly.RAST.CDS.1062.
- H2O + 2-Acyl-sn-glycero-3-phosphoethanolamine hexadec-9-enoyl ⇌ H+ + Glycerophosphoethanolamine + hexadecenoate in the cytosol. Lysophospholipase L2 (2-acylglycerophosphoethanolamine, n-C16:1) (EC 3.1.1.5), encoded by bin45_IDBA_re-assembly_contigs.fa_assembly.RAST.CDS.1062.
- H2O + 1-Acyl-sn-glycero-3-phosphoethanolamine tetradec-7-enoyl ⇌ H+ + Glycerophosphoethanolamine + tetradecenoate in the cytosol. Lysophospholipase L1 (2-acylglycerophosphoethanolamine, n-C14:1) (periplasm) (EC 3.1.1.5), encoded by bin45_IDBA_re-assembly_contigs.fa_assembly.RAST.CDS.1062.
- H+ + Tetradecenoyl-ACP + 1-tetradec-7-enoyl-sn-glycerol 3-phosphate → ACP + 1,2-ditetradec-7-enoyl-sn-glycerol 3-phosphate in the cytosol. 1-tetradec-7-enoyl-sn-glycerol 3-phosphate O-acyltransferase (n-C14:1) (EC 2.3.1.51), encoded by bin45_IDBA_re-assembly_contigs.fa_assembly.RAST.CDS.925.
- CTP + 1,2-ditetradec-7-enoyl-sn-glycerol 3-phosphate → PPi + H+ + CDP-1,2-ditetradec-7-enoylglycerol in the cytosol. CDP-diacylglycerol synthetase (n-C14:1) (EC 2.7.7.41), encoded by bin45_IDBA_re-assembly_contigs.fa_assembly.RAST.CDS.671 and bin45_IDBA_re-assembly_contigs.fa_assembly.RAST.CDS.671_mRNA.
- H+ + Myristoyl-ACP + 1-tetradecanoyl-sn-glycerol 3-phosphate → ACP + 1,2-ditetradecanoyl-sn-glycerol 3-phosphate in the cytosol. 1-tetradecanoyl-sn-glycerol 3-phosphate O-acyltransferase (n-C14:0) (EC 2.3.1.51), encoded by bin45_IDBA_re-assembly_contigs.fa_assembly.RAST.CDS.925 or (bin45_IDBA_re-assembly_contigs.fa_assembly.RAST.CDS.102_mRNA and bin45_IDBA_re-assembly_contigs.fa_assembly.RAST.CDS.102).
- CTP + 1,2-ditetradecanoyl-sn-glycerol 3-phosphate → PPi + H+ + CDP-1,2-ditetradecanoylglycerol in the cytosol. CDP-diacylglycerol synthetase (n-C14:0) (EC 2.7.7.41), encoded by bin45_IDBA_re-assembly_contigs.fa_assembly.RAST.CDS.671 and bin45_IDBA_re-assembly_contigs.fa_assembly.RAST.CDS.671_mRNA.
- ATP + 1,2-Diacyl-sn-glycerol ditetradec-7-enoyl → ADP + 1,2-ditetradec-7-enoyl-sn-glycerol 3-phosphate in the cytosol. diacylglycerol kinase (n-C14:1) (EC 2.7.1.107), encoded by bin45_IDBA_re-assembly_contigs.fa_assembly.RAST.CDS.1840 and bin45_IDBA_re-assembly_contigs.fa_assembly.RAST.CDS.1840_mRNA and bin45_IDBA_re-assembly_contigs.fa_assembly.RAST.CDS.1241 and bin45_IDBA_re-assembly_contigs.fa_assembly.RAST.CDS.1241_mRNA.
- 2 H+ + phosphatidylserine ditetradecanoyl → CO2 + phosphatidylethanolamine ditetradecanoyl in the cytosol. Phosphatidylserine decarboxylase (n-C14:0) (EC 4.1.1.65), encoded by bin45_IDBA_re-assembly_contigs.fa_assembly.RAST.CDS.2251 and bin45_IDBA_re-assembly_contigs.fa_assembly.RAST.CDS.2251_mRNA.
- H2O + Glycerophosphocholine → H+ + Glycerol-3-phosphate + Choline in the cytosol. sn-Glycero-3-phosphocholine glycerophosphohydrolase (EC 3.1.4.46, 3.1.4.2), encoded by bin45_IDBA_re-assembly_contigs.fa_assembly.RAST.CDS.661_mRNA and bin45_IDBA_re-assembly_contigs.fa_assembly.RAST.CDS.661.
- ATP + 1,2-Diacyl-sn-glycerol dioctadec-11-enoyl ⇌ ADP + 1,2-dioctadec-11-enoyl-sn-glycerol 3-phosphate in the cytosol. diacylglycerol kinase (n-C18:1) (EC 2.7.1.107), encoded by bin45_IDBA_re-assembly_contigs.fa_assembly.RAST.CDS.1840 and bin45_IDBA_re-assembly_contigs.fa_assembly.RAST.CDS.1840_mRNA and bin45_IDBA_re-assembly_contigs.fa_assembly.RAST.CDS.1241 and bin45_IDBA_re-assembly_contigs.fa_assembly.RAST.CDS.1241_mRNA.
- CTP + 1,2-dioctadec-11-enoyl-sn-glycerol 3-phosphate → PPi + H+ + CDP-1,2-dioctadec-11-enoylglycerol in the cytosol. CDP-diacylglycerol synthetase (n-C18:1) (EC 2.7.7.41), encoded by bin45_IDBA_re-assembly_contigs.fa_assembly.RAST.CDS.671 and bin45_IDBA_re-assembly_contigs.fa_assembly.RAST.CDS.671_mRNA.
- ATP + 1,2-Diacyl-sn-glycerol dihexadecanoyl → ADP + 1,2-dihexadecanoyl-sn-glycerol 3-phosphate in the cytosol. diacylglycerol kinase (n-C16:0) (EC 2.7.1.107), encoded by bin45_IDBA_re-assembly_contigs.fa_assembly.RAST.CDS.1840 and bin45_IDBA_re-assembly_contigs.fa_assembly.RAST.CDS.1840_mRNA and bin45_IDBA_re-assembly_contigs.fa_assembly.RAST.CDS.1241 and bin45_IDBA_re-assembly_contigs.fa_assembly.RAST.CDS.1241_mRNA.
- 2 H+ + phosphatidylserine didodecanoyl → CO2 + phosphatidylethanolamine didodecanoyl in the cytosol. Phosphatidylserine decarboxylase (n-C12:0) (EC 4.1.1.65), encoded by bin45_IDBA_re-assembly_contigs.fa_assembly.RAST.CDS.2251 and bin45_IDBA_re-assembly_contigs.fa_assembly.RAST.CDS.2251_mRNA.
- 2 H+ + phosphatidylserine dihexadec-9-enoyl → CO2 + phosphatidylethanolamine dihexadec-9enoyl in the cytosol. Phosphatidylserine decarboxylase (n-C16:1) (EC 4.1.1.65), encoded by bin45_IDBA_re-assembly_contigs.fa_assembly.RAST.CDS.2251 and bin45_IDBA_re-assembly_contigs.fa_assembly.RAST.CDS.2251_mRNA.
- H2O + 2-Acyl-sn-glycero-3-phosphoglycerol tetradec-7-enoyl → H+ + Glycerophosphoglycerol + tetradecenoate in the cytosol. Lysophospholipase L2 (2-acylglycerophosphoglycerol, n-C14:1) (EC 3.1.1.5), encoded by bin45_IDBA_re-assembly_contigs.fa_assembly.RAST.CDS.1062.
- ATP + 1,2-Diacyl-sn-glycerol dioctadecanoyl → ADP + 1,2-dioctadecanoyl-sn-glycerol 3-phosphate in the cytosol. diacylglycerol kinase (n-C18:0) (EC 2.7.1.107), encoded by bin45_IDBA_re-assembly_contigs.fa_assembly.RAST.CDS.1840 and bin45_IDBA_re-assembly_contigs.fa_assembly.RAST.CDS.1840_mRNA and bin45_IDBA_re-assembly_contigs.fa_assembly.RAST.CDS.1241 and bin45_IDBA_re-assembly_contigs.fa_assembly.RAST.CDS.1241_mRNA.
- H+ + Octadecenoyl-ACP + 1-octadec-11-enoyl-sn-glycerol 3-phosphate → ACP + 1,2-dioctadec-11-enoyl-sn-glycerol 3-phosphate in the cytosol. 1-octadec-7-enoyl-sn-glycerol 3-phosphate O-acyltransferase (n-C18:1) (EC 2.3.1.51), encoded by bin45_IDBA_re-assembly_contigs.fa_assembly.RAST.CDS.925 or (bin45_IDBA_re-assembly_contigs.fa_assembly.RAST.CDS.102_mRNA and bin45_IDBA_re-assembly_contigs.fa_assembly.RAST.CDS.102).
- 2 H+ + phosphatidylserine dihexadecanoyl → CO2 + phosphatidylethanolamine dihexadecanoyl in the cytosol. Phosphatidylserine decarboxylase (n-C16:0) (EC 4.1.1.65), encoded by bin45_IDBA_re-assembly_contigs.fa_assembly.RAST.CDS.2251 and bin45_IDBA_re-assembly_contigs.fa_assembly.RAST.CDS.2251_mRNA.
- H2O + 2-Acyl-sn-glycero-3-phosphoethanolamine tetradec-7-enoyl → H+ + Glycerophosphoethanolamine + tetradecenoate in the cytosol. Lysophospholipase L2 (2-acylglycerophosphoethanolamine, n-C14:1) (EC 3.1.1.5), encoded by bin45_IDBA_re-assembly_contigs.fa_assembly.RAST.CDS.1062.
- H+ + Hexadecenoyl-ACP + 1-hexadec-9-enoyl-sn-glycerol 3-phosphate → ACP + 1,2-dihexadec-9-enoyl-sn-glycerol 3-phosphate in the cytosol. 1-hexadec-7-enoyl-sn-glycerol 3-phosphate O-acyltransferase (n-C16:1) (EC 2.3.1.51), encoded by bin45_IDBA_re-assembly_contigs.fa_assembly.RAST.CDS.925.
- CTP + 1,2-dihexadec-9-enoyl-sn-glycerol 3-phosphate → PPi + H+ + CDP-1,2-dihexadec-9-enoylglycerol in the cytosol. CDP-diacylglycerol synthetase (n-C16:1) (EC 2.7.7.41), encoded by bin45_IDBA_re-assembly_contigs.fa_assembly.RAST.CDS.671 and bin45_IDBA_re-assembly_contigs.fa_assembly.RAST.CDS.671_mRNA.
- H2O + H+ + L-2-Lysophosphatidylethanolamine → Glycerophosphoethanolamine + ocdca in the cytosol. Lysophospholipase L1 (2-acylglycerophosphoethanolamine, n-C18:0) (periplasm) (EC 3.1.1.5), encoded by bin45_IDBA_re-assembly_contigs.fa_assembly.RAST.CDS.1062.
- 2 H+ + phosphatidylserine ditetradec-7-enoyl → CO2 + phosphatidylethanolamine ditetradec-7-enoyl in the cytosol. Phosphatidylserine decarboxylase (n-C14:1) (EC 4.1.1.65), encoded by bin45_IDBA_re-assembly_contigs.fa_assembly.RAST.CDS.2251 and bin45_IDBA_re-assembly_contigs.fa_assembly.RAST.CDS.2251_mRNA.
- H2O + 2-tetradec-7-enoyl-sn-glycerol 3-phosphate → 2 H+ + Glycerol-3-phosphate + tetradecenoate in the cytosol. Lysophospholipase L2 (2-acylglycerophosphotidate, n-C14:1) (EC 3.1.1.5), encoded by bin45_IDBA_re-assembly_contigs.fa_assembly.RAST.CDS.1062.
- ATP + 1,2-Diacyl-sn-glycerol didodecanoyl → ADP + 1,2-didodecanoyl-sn-glycerol 3-phosphate in the cytosol. diacylglycerol kinase (n-C12:0) (EC 2.7.1.107), encoded by bin45_IDBA_re-assembly_contigs.fa_assembly.RAST.CDS.1840 and bin45_IDBA_re-assembly_contigs.fa_assembly.RAST.CDS.1840_mRNA and bin45_IDBA_re-assembly_contigs.fa_assembly.RAST.CDS.1241 and bin45_IDBA_re-assembly_contigs.fa_assembly.RAST.CDS.1241_mRNA.
- 2 H+ + phosphatidylserine dioctadec-11-enoyl → CO2 + phosphatidylethanolamine dioctadec-11-enoyl in the cytosol. Phosphatidylserine decarboxylase (n-C18:1) (EC 4.1.1.65), encoded by bin45_IDBA_re-assembly_contigs.fa_assembly.RAST.CDS.2251 and bin45_IDBA_re-assembly_contigs.fa_assembly.RAST.CDS.2251_mRNA.
- ATP + 1,2-Diacyl-sn-glycerol ditetradecanoyl → ADP + 1,2-ditetradecanoyl-sn-glycerol 3-phosphate in the cytosol. diacylglycerol kinase (n-C14:0) (EC 2.7.1.107), encoded by bin45_IDBA_re-assembly_contigs.fa_assembly.RAST.CDS.1840 and bin45_IDBA_re-assembly_contigs.fa_assembly.RAST.CDS.1840_mRNA and bin45_IDBA_re-assembly_contigs.fa_assembly.RAST.CDS.1241 and bin45_IDBA_re-assembly_contigs.fa_assembly.RAST.CDS.1241_mRNA.
- ATP + 1,2-Diacyl-sn-glycerol dihexadec-9-enoyl → ADP + 1,2-dihexadec-9-enoyl-sn-glycerol 3-phosphate in the cytosol. diacylglycerol kinase (n-C16:1) (EC 2.7.1.107), encoded by bin45_IDBA_re-assembly_contigs.fa_assembly.RAST.CDS.1840 and bin45_IDBA_re-assembly_contigs.fa_assembly.RAST.CDS.1840_mRNA and bin45_IDBA_re-assembly_contigs.fa_assembly.RAST.CDS.1241 and bin45_IDBA_re-assembly_contigs.fa_assembly.RAST.CDS.1241_mRNA.